One subsystem of SRR9205974.asm1 (Gibbons-Lab/2021_microbiome_course_data), a genome-scale metabolic model of an organism or community that the file does not name: 5 reactions and 4 genes.
The model file names no subsystems; reactions are grouped by the subsystem or pathway that their identifiers have in BiGG, VMH, KEGG or MetaCyc, so a group may be only a fragment of its pathway.

reaction | equation | compartment | EC | gene rule | PMID
Alpha-glucuronidase, de-branching xylan | H2O + Xylan (4 backbone units, 1 glcur side chain) ⇌ D-Glucuronate + Xylotetraose | cytosol | - | k141_1943_81 | -
Exo-xylosidase | 3 H2O + Xylotetraose ⇌ 4 D-Xylose | cytosol | - | k141_1478_56 or k141_1982_222 | -
Exo-xylosidase | 2 H2O + Xylotriose ⇌ 3 D-Xylose | cytosol | - | k141_1478_56 or k141_1982_222 | -
Exo-xylosidase | H2O + Xylobiose ⇌ 2 D-Xylose | cytosol | - | k141_1478_56 or k141_1982_222 | -
Xylanase (endo-acting) (extracellular) | H2O + Xylan (8 backbone units, 2 glcur side chain) → 2 Xylan (4 backbone units, 1 glcur side chain) | extracellular space | - | k141_1943_79 | -

Subsystem: Xylan Metabolism